Ubiquinone and other terpenoid-quinone biosynthesis in Streptococcus agalactiae NEM316
Subsystem of AGORA2 Streptococcus agalactiae NEM316, a genome-scale metabolic model of Streptococcus agalactiae NEM316, version 2.01. It holds 18 reactions and 3 genes.

1. Chorismate pyruvate lyase (CHRPL), EC 4.1.3.40
   chorismate => 4-hydroxybenzoate + Pyruvate  (cytosol)

2. Hydroxybenzoate octaprenyltransferase (HBZOPT), EC 2.5.1.39
   4-hydroxybenzoate + all-trans-Octaprenyl diphosphate => 3-Octaprenyl-4-hydroxybenzoate + Diphosphate  (cytosol)

3. Octaprenyl-hydroxybenzoate decarboxylase (OPHBDC), EC 4.1.1.-
   3-Octaprenyl-4-hydroxybenzoate + proton => 2-Octaprenylphenol + Carbon dioxide  (cytosol)

4. 2-Octaprenylphenol hydroxylase (anaerobic) (OPHHX3)
   2-Octaprenylphenol + 2 ATP + 3 Water + Nicotinamide adenine dinucleotide => 2-Octaprenyl-6-hydroxyphenol + 2 ADP + 3 proton + Nicotinamide adenine dinucleotide - reduced + 2 hydrogenphosphate  (cytosol)

5. 2-octaprenyl-6-hydroxyphenol methylase (OHPHM), EC 2.1.1.222, 2.1.1.64
   2-Octaprenyl-6-hydroxyphenol + S-Adenosyl-L-methionine => 2-Octaprenyl-6-methoxyphenol + S-Adenosyl-L-homocysteine + proton  (cytosol)

6. 2-octaprenyl-6-methoxyphenol hydroxylase (anaerobic) (OMPHHX3), EC 1.14.13.-
   2-Octaprenyl-6-methoxyphenol + 2 ATP + 3 Water + Nicotinamide adenine dinucleotide => 2-Octaprenyl-6-methoxy-1,4-benzoquinol + 2 ADP + 3 proton + Nicotinamide adenine dinucleotide - reduced + 2 hydrogenphosphate  (cytosol)

7. 2-Octaprenyl-6-methoxy-benzoquinol methylase (OMBZLM), EC 2.1.1.201
   2-Octaprenyl-6-methoxy-1,4-benzoquinol + S-Adenosyl-L-methionine => 2-Octaprenyl-3-methyl-6-methoxy- 1,4-benzoquinol + S-Adenosyl-L-homocysteine + proton  (cytosol)

8. 2-Octaprenyl-3-methyl-6-methoxy-1,4-benzoquinol hydroxylase (anaerobic) (OMMBLHX3), EC 1.14.13.-
   2-Octaprenyl-3-methyl-6-methoxy- 1,4-benzoquinol + 2 ATP + 3 Water + Nicotinamide adenine dinucleotide => 2-Octaprenyl-3-methyl-5-hydroxy-6-methoxy-1,4-benzoquinol + 2 ADP + 3 proton + Nicotinamide adenine dinucleotide - reduced + 2 hydrogenphosphate  (cytosol)

9. 3-Dimethylubiquinonol 3-methyltransferase (DMQMT), EC 2.1.1.64
   2-Octaprenyl-3-methyl-5-hydroxy-6-methoxy-1,4-benzoquinol + S-Adenosyl-L-methionine => S-Adenosyl-L-homocysteine + proton + Ubiquinol-8  (cytosol)

10. S-adenosylmethione:2-demthylmenaquinone methyltransferase (menaquinone 7), reversed (AMMQT7rev), EC 2.1.1.163
   S-Adenosyl-L-homocysteine + proton + Menaquinone 7 => 2-Demethylmenaquinone 7 + S-Adenosyl-L-methionine  (cytosol)

11. 1,4-dihydroxy-2-naphthoate polyprenyltransferase (DHNAOT7), EC 2.5.1.74
   2-Demethylmenaquinone 7 + Carbon dioxide + Nicotinamide adenine dinucleotide - reduced + Diphosphate => 1,4-Dihydroxy-2-naphthoate + all-trans-Heptaprenyl diphosphate + Nicotinamide adenine dinucleotide  (cytosol)

12. 1,4-dihydroxy-2-naphthoate octaprenyltransferase (DHNAOT)
   1,4-Dihydroxy-2-naphthoate + all-trans-Octaprenyl diphosphate => 2-Demethylmenaquinone 8 + Carbon dioxide + proton + Diphosphate  (cytosol)
   Genes: 211110.3.1831.peg

13. S-adenosylmethione:2-demthylmenaquinone methyltransferase (menaquinone 8) (AMMQT8r)
   2-Demethylmenaquinone 8 + S-Adenosyl-L-methionine <=> S-Adenosyl-L-homocysteine + proton + Menaquinone 8  (cytosol)
   Genes: 211110.3.499.peg or 211110.3.501.peg

14. 2 succinyl 6 hydroxy 2 4 cyclohexadiene 1 carboxylate synthase (2S6HCC), EC 4.2.99.20, 2.2.1.9
   2-Oxoglutarate + proton + Isochorismate <=> 2-Succinyl-6-hydroxy-2,4-cyclohexadiene-1-carboxylate + Carbon dioxide + Pyruvate  (cytosol)

15. O-succinylbenzoate-CoA synthase (SUCBZS), EC 4.2.1.-
   2-Succinyl-6-hydroxy-2,4-cyclohexadiene-1-carboxylate => Water + o-Succinylbenzoate  (cytosol)

16. o-succinylbenzoate-CoA ligase (SUCBZL), EC 6.2.1.26
   ATP + Coenzyme A + o-Succinylbenzoate => AMP + Diphosphate + O-Succinylbenzoyl-CoA  (cytosol)

17. naphthoate synthase (NPHS), EC 4.1.3.36
   O-Succinylbenzoyl-CoA => Coenzyme A + 1,4-Dihydroxy-2-naphthoate  (cytosol)

18. isochorismate synthase (ICHORS), EC 5.4.99.6
   chorismate <=> Isochorismate  (cytosol)